997872.3 (emmamglass/ProbioticsAndWomensHealth): Transport
Organism: Atopobium minutum 10063974
44 reactions.
The model file names no subsystems; reactions are grouped by the subsystem or pathway that their identifiers have in BiGG, VMH, KEGG or MetaCyc, so a group may be only a fragment of its pathway.

1. Trans-Rxnavi-26433.Ce.Brachyexp.2-Deoxyribose_2-Deoxyribose (rxn29369_c)
   Thyminose [extracellular] <=> Thyminose [cytosol]

2. Sulfite Reductase (methylmenaquinone) (rxn13746_c)
   Sulfite [extracellular] + 3 methymenaquinol 7 [extracellular] <=> 3 methylmenaquinone 7 [cytosol] + 3 H2O [cytosol] + H2S [cytosol]

3. Tetrathionate Reductase (rxn13752_c)
   Tetrathionate [extracellular] + methymenaquinol 7 [extracellular] <=> 2 H2S2O3 [cytosol] + methylmenaquinone 7 [cytosol]

4. Cotransport of L-leucine and H+ (rxn46214_c)
   2 H+ [extracellular] + 2 L-Leucine [extracellular] <=> 2 L-Leucine [cytosol] + 2 H+ [cytosol]

5. Riboflavin permease (rxn05224_c)
   Riboflavin [extracellular] <=> Riboflavin [cytosol]

6. Cotransport of L-cysteine and H+ (rxn47074_c)
   2 L-Cysteine [extracellular] + 2 H+ [extracellular] <=> 2 H+ [cytosol] + 2 L-Cysteine [cytosol]

7. Tetrathionate transport in via proton symport (rxn05730_c)
   Tetrathionate [extracellular] + H+ [extracellular] <=> H+ [cytosol] + Tetrathionate [cytosol]

8. malate/oxaloacetate shuttle (rxn09836_c)
   Oxaloacetate [extracellular] + L-Malate [extracellular] <=> Oxaloacetate [cytosol] + L-Malate [cytosol]

9. JM_Cre_733 (rxn34088_c)
   Citrate [extracellular] + Oxaloacetate [extracellular] + H+ [extracellular] <=> Citrate [cytosol] + Oxaloacetate [cytosol] + H+ [cytosol]

10. rxn11077 (rxn11077_c)
   Ca2+ [extracellular] + Citrate [extracellular] <=> Ca2+ [cytosol] + Citrate [cytosol]

11. rxn11078 (rxn11078_c)
   Citrate [extracellular] + Mg [extracellular] <=> Citrate [cytosol] + Mg [cytosol]

12. Light_rxn_2 (rxn31585_c)
   3 Phosphate [extracellular] + 3 ADP [cytosol] + 14 H+ [extracellular] <=> 3 H2O [cytosol] + 3 ATP [cytosol] + 11 H+ [cytosol]

13. Trans-Rxnbwi-115362.Ce.Maizeexp.Asn_Asn (rxn05220_c)
   L-Asparagine [extracellular] <=> L-Asparagine [cytosol]

14. Pantothenate sodium symporter (rxn10180_c)
   PAN [extracellular] + Na+ [extracellular] <=> Na+ [cytosol] + PAN [cytosol]

15. Light_rxn_1 (rxn31584_c)
   2 NADPH [cytosol] + O2 [cytosol] + 14 H+ [cytosol] => 2 H2O [extracellular] + 2 NADP [cytosol] + 12 H+ [extracellular]

16. Monosaccharide-Transporting Atpase (rxn05549_c), EC 3.6.3.17
   Thyminose [extracellular] + H2O [extracellular] + ATP [cytosol] => ADP [cytosol] + Phosphate [cytosol] + H+ [cytosol] + Thyminose [cytosol]

17. TRANS-RXN-227.cm (rxn29082_c)
   Citrulline [extracellular] <=> Citrulline [cytosol]

18. Cotransport of L-phenylalanine and H+ (rxn40745_c)
   2 L-Phenylalanine [extracellular] + 2 H+ [extracellular] <=> 2 L-Phenylalanine [cytosol] + 2 H+ [cytosol]

19. adenosine transport via diffusion (extracellular to periplasm) (rxn08069_c)
   Adenosine [extracellular] <=> Adenosine [cytosol]

20. deoxycytidine transport via diffusion (extracellular to periplasm) (rxn08317_c)
   Deoxycytidine [extracellular] <=> Deoxycytidine [cytosol]

21. L-Valine Transport In Via Sodium Symport (rxn05242_c)
   L-Valine [extracellular] + Na+ [extracellular] <=> L-Valine [cytosol] + Na+ [cytosol]

22. Cotransport of L-histidine and H+ (rxn44825_c)
   2 H+ [extracellular] + 2 L-Histidine [extracellular] <=> 2 H+ [cytosol] + 2 L-Histidine [cytosol]

23. - (rxn32502_c)
   L-Proline [extracellular] + L-Glutamate [extracellular] <=> L-Glutamate [cytosol] + L-Proline [cytosol]

24. Nicotinamide Transport (rxn10867_c)
   Nicotinamide [extracellular] <=> Nicotinamide [cytosol]

25. TRANS-RXN0-240.cp (rxn29122_c)
   BIOT [extracellular] <=> BIOT [cytosol]

26. Chloride/Proton Antiport (rxn08233_c)
   2 Cl- [extracellular] + H+ [extracellular] <=> H+ [cytosol] + 2 Cl- [cytosol]

27. Thiamine transport via diffusion (extracellular to periplasm) (rxn09300_c)
   Thiamin [extracellular] <=> Thiamin [cytosol]

28. Folate Transport (Plasma Membrane) (rxn29888_c)
   Folate [extracellular] <=> Folate [cytosol]

29. Rxnbwi-115367.Ce (rxn05166_c)
   Co2+ [extracellular] + H2O [extracellular] + ATP [cytosol] <=> ADP [cytosol] + Phosphate [cytosol] + H+ [cytosol] + Co2+ [cytosol]

30. ATP phosphohydrolase (polar-amino-acid-importing) (rxn18579_c), EC 3.6.3.21
   L-Tyrosine [extracellular] + H2O [extracellular] + ATP [cytosol] => ADP [cytosol] + Phosphate [cytosol] + H+ [cytosol] + L-Tyrosine [cytosol]

31. Abc-Type Manganese Permease Complex (rxn05149_c), EC 3.6.3.35, 3.A.1.15.-, 7.2.2.c
   Mn2+ [extracellular] + H2O [extracellular] + ATP [cytosol] <=> Mn2+ [cytosol] + ADP [cytosol] + Phosphate [cytosol] + H+ [cytosol]

32. sulfate transport exchange via proton symport (rxn10604_c)
   H+ [extracellular] + Sulfite [extracellular] <=> H+ [cytosol] + Sulfite [cytosol]

33. Oxaloacetate Decarboxylase (na pump) (rxn30509_c)
   Oxaloacetate [extracellular] + H+ [extracellular] + 2 Na+ [extracellular] <=> CO2 [cytosol] + Pyruvate [cytosol] + 2 Na+ [cytosol]

34. Vitamin B6 Transport (Plasma Membrane) (rxn13097_c)
   Pyridoxol [extracellular] <=> Pyridoxol [cytosol]

35. Cotransport of L-methionine and H+ (rxn47471_c)
   2 L-Methionine [extracellular] + 2 H+ [extracellular] <=> 2 L-Methionine [cytosol] + 2 H+ [cytosol]

36. tryptophan uptake (rxn05222_c)
   L-Tryptophan [extracellular] <=> L-Tryptophan [cytosol]

37. L-Lysine Transport Out Via Proton Antiport Reversible (rxn05305_c)
   L-Lysine [extracellular] + H+ [extracellular] <=> L-Lysine [cytosol] + H+ [cytosol]

38. Aspartate transport via proton symport (2 H) (periplasm) (rxn08169_c)
   L-Aspartate [extracellular] + 2 H+ [extracellular] <=> L-Aspartate [cytosol] + 2 H+ [cytosol]

39. L-threonine  via sodium symport (periplasm) (rxn09306_c)
   L-Threonine [extracellular] + Na+ [extracellular] <=> L-Threonine [cytosol] + Na+ [cytosol]

40. Cotransport of L-alanine and H+ (rxn47859_c)
   2 L-Alanine [extracellular] + 2 H+ [extracellular] <=> 2 L-Alanine [cytosol] + 2 H+ [cytosol]

41. Cotransport of L-glycine and H+ (rxn42058_c)
   2 Glycine [extracellular] + 2 H+ [extracellular] <=> 2 Glycine [cytosol] + 2 H+ [cytosol]

42. L-Isoleucine Transport In Via Sodium Symport (rxn05241_c)
   L-Isoleucine [extracellular] + Na+ [extracellular] <=> L-Isoleucine [cytosol] + Na+ [cytosol]

43. sodium independent glutamine/arginine exchange (rxn27379_c)
   L-Arginine [extracellular] + L-Glutamine [extracellular] <=> L-Arginine [cytosol] + L-Glutamine [cytosol]

44. Cotransport of L-serine and H+ (rxn42988_c)
   2 L-Serine [extracellular] + 2 H+ [extracellular] <=> 2 L-Serine [cytosol] + 2 H+ [cytosol]